One subsystem of AGORA2 Enterococcus faecium EnGen0305, a genome-scale metabolic model of Enterococcus faecium EnGen0305, version 2.01: 8 reactions and 2 genes.

reaction | equation | compartment | EC | gene rule | PMID
adenosylcobinamide amidohydrolase | adenosyl-cobyric acid + 1-Aminopropan-2-ol <-> Adenosyl cobinamide + Water | cytosol | 3.5.1.90 | WP_002318569.1 | -
Adenosyl cobinamide kinase | Adenosyl cobinamide + ATP -> Adenosyl cobinamide phosphate + ADP + proton | cytosol | 2.7.1.156 | UK3_RS15660 | -
Adenosyl cobinamide phosphate guanyltransferase | Adenosyl cobinamide phosphate + GTP + proton -> Adenosine-GDP-cobinamide + Diphosphate | cytosol | 2.7.1.156 | - | -
Adenosylcobalamin 5-phosphate synthase | Adenosine-GDP-cobinamide + N1-(alpha-D-ribosyl)-5,6-dimethylbenzimidazole -> Adenosylcobalamin + GMP + proton | cytosol | 3.1.3.73 | - | -
Adenosyl cobinamide kinase (GTP) | Adenosyl cobinamide + GTP -> Adenosyl cobinamide phosphate + GDP + proton | cytosol | 2.7.1.156 | UK3_RS15660 | -
Cobinamide adenyltransferase | ATP + Cobinamide + proton <-> Adenosyl cobinamide + triphosphate(5-) | cytosol | 2.5.1.17 | - | -
Oxygen Independent coproporphyrinogen-III oxidase | 2 S-Adenosyl-L-methionine + Coproporphyrinogen III -> 2 Carbon dioxide + 2 5-Deoxyadenosine + 2 L-methionine + Protoporphyrinogen IX | cytosol | 1.3.99.22 | - | -
alpha-ribazole 5-phosphate phosphatase | N1-(5-Phospho-alpha-D-ribosyl)-5,6-dimethylbenzimidazole + Water -> hydrogenphosphate + N1-(alpha-D-ribosyl)-5,6-dimethylbenzimidazole | cytosol | 3.1.3.- | - | -

Genes: WP_002318569.1, UK3_RS15660

Subsystem: Vitamin B12 metabolism